One subsystem of 180_genome (pavan-kumar-s/community_modelling), a genome-scale metabolic model of an organism or community that the file does not name: 47 reactions and 6 genes.

reaction | equation | compartment | EC | gene rule | PMID
Dodecanoyl-[acyl-carrier protein]:malonyl-CoA C-acyltransferase(decarboxylating, oxoacyl- and enoyl-reducing) | H+ + NADH + (2E)-Dodecenoyl-[acp] → NAD + Dodecanoyl-ACP | cytosol | 1.3.1.9 | NODE_1_1959198_1960124 or NODE_1_787813_786908 | -
dodecanoyl-[acyl-carrier-protein]:malonyl-[acyl-carrier-protein] C-acyltransferase (decarboxylating) | H+ + Dodecanoyl-ACP + Malonyl-acyl-carrierprotein- → CO2 + 3-oxotetradecanoyl-acp + ACP | cytosol | 2.3.1.179, 2.3.1.41 | NODE_1_1959198_1960124 or NODE_1_787813_786908 or NODE_1_789092_788139 | -
acetyl-CoA:[acyl-carrier-protein] S-acetyltransferase | Acetyl-CoA + ACP ⇌ CoA + Acetyl-ACP | cytosol | 2.3.1.180 | NODE_1_789104_788136 or NODE_1_1959198_1960124 or NODE_1_787813_786908 | -
Acyl-[acyl-carrier-protein]:malonyl-[acyl-carrier-protein] C-acyltransferase (decarboxylating) | H+ + Malonyl-acyl-carrierprotein- + Acetyl-ACP → CO2 + Acetoacetyl-ACP + ACP | cytosol | 2.3.1.179, 2.3.1.41 | NODE_1_1959198_1960124 or NODE_1_787813_786908 or NODE_1_789092_788139 | -
(3R)-3-Hydroxybutanoyl-[acyl-carrier-protein] hydro-lyase | (R)-3-Hydroxybutanoyl-[acyl-carrier protein] → H2O + But-2-enoyl-[acyl-carrier protein] | cytosol | 4.2.1.59, 4.2.1.58, 4.2.1.60, 4.2.1.61 | - | -
Butyryl-[acyl-carrier protein]:malonyl-CoA C-acyltransferase(decarboxylating, oxoacyl- and enoyl-reducing) | H+ + NADH + But-2-enoyl-[acyl-carrier protein] → NAD + Butyryl-ACP | cytosol | 1.3.1.9 | NODE_1_1959198_1960124 or NODE_1_787813_786908 | -
butyryl-[acyl-carrier protein]:malonyl-[acyl-carrier-protein] C-acyltransferase (decarboxylating) | H+ + Butyryl-ACP + Malonyl-acyl-carrierprotein- → CO2 + 3-Oxohexanoyl-[acp] + ACP | cytosol | 2.3.1.179, 2.3.1.41 | NODE_1_1959198_1960124 or NODE_1_787813_786908 or NODE_1_789092_788139 | -
3-hydroxyacyl-[acyl-carrier-protein] dehydratase (n-C4:0) | (R)-3-Hydroxyacyl-[acyl-carrier protein] ⇌ H2O + But-2-enoyl-[acyl-carrier protein] | cytosol | 4.2.1.59, 4.2.1.58, 4.2.1.60, 4.2.1.61 | - | -
(3R)-3-Hydroxybutanoyl-[acyl-carrier-protein] hydro-lyase | D-3-Hydroxyhexanoyl-[acp] ⇌ H2O + (2E)-Hexenoyl-[acp] | cytosol | 2.3.1.85, 2.3.1.86 | NODE_1_1959198_1960124 or NODE_1_787813_786908 | -
Hexanoyl-[acyl-carrier protein]:malonyl-CoA C-acyltransferase(decarboxylating, oxoacyl- and enoyl-reducing) | H+ + NADH + (2E)-Hexenoyl-[acp] → NAD + Hexanoyl-ACP | cytosol | 1.3.1.9 | NODE_1_1959198_1960124 or NODE_1_787813_786908 | -
hexanoyl-[acyl-carrier protein]:malonyl-[acyl-carrier-protein] C-acyltransferase (decarboxylating) | H+ + Hexanoyl-ACP + Malonyl-acyl-carrierprotein- → CO2 + 3-oxooctanoyl-acp + ACP | cytosol | 2.3.1.179, 2.3.1.41 | NODE_1_1959198_1960124 or NODE_1_787813_786908 or NODE_1_789092_788139 | -
(3R)-3-Hydroxypalmitoyl-[acyl-carrier-protein] hydro-lyase | R-3-hydroxypalmitoyl-acyl-carrierprotein- ⇌ H2O + (2E)-Hexadecenoyl-[acp] | cytosol | 2.3.1.85, 2.3.1.86 | NODE_1_1959198_1960124 or NODE_1_787813_786908 | -
Hexadecanoyl-[acyl-carrier protein]:malonyl-CoA C-acyltransferase(decarboxylating, oxoacyl- and enoyl-reducing) | H+ + NADH + (2E)-Hexadecenoyl-[acp] → NAD + hexadecanoyl-acp | cytosol | 1.3.1.9 | NODE_1_1959198_1960124 or NODE_1_787813_786908 | -
trans hexadecenoyl-[acp] reductase | H+ + NADH + (2E)-Hexadecenoyl-[acp] → NAD + Palmitoyl-ACP | cytosol | 1.3.1.9 | NODE_1_787825_786896 | -
3-oxoacyl-[acyl-carrier-protein] synthase (n-C18:0) | H+ + Malonyl-acyl-carrierprotein- + Palmitoyl-ACP → CO2 + ACP + 3-Oxooctadecanoyl-[acyl-carrier protein] | cytosol | 2.3.1.179, 2.3.1.41 | NODE_1_785090_783858 | -
(3R)-3-Hydroxybutanoyl-[acyl-carrier-protein] hydro-lyase | (R)-3-Hydroxydecanoyl-[acyl-carrier protein] ⇌ H2O + (2E)-Decenoyl-[acp] | cytosol | 2.3.1.85, 2.3.1.86 | NODE_1_1959198_1960124 or NODE_1_787813_786908 | -
Decanoyl-[acyl-carrier protein]:malonyl-CoA C-acyltransferase(decarboxylating, oxoacyl- and enoyl-reducing) | H+ + NADH + (2E)-Decenoyl-[acp] → NAD + Decanoyl-ACP | cytosol | 1.3.1.9 | NODE_1_1959198_1960124 or NODE_1_787813_786908 | -
Decanoyl-[acyl-carrier protein]:malonyl-[acyl-carrier-protein] C-acyltransferase (decarboxylating) | H+ + Decanoyl-ACP + Malonyl-acyl-carrierprotein- → CO2 + 3-oxododecanoyl-acp + ACP | cytosol | 2.3.1.179, 2.3.1.41 | NODE_1_1959198_1960124 or NODE_1_787813_786908 or NODE_1_789092_788139 | -
(3R)-3-Hydroxybutanoyl-[acyl-carrier-protein] hydro-lyase | (R)-3-Hydroxyoctanoyl-[acyl-carrier protein] → H2O + (2E)-Octenoyl-[acp] | cytosol | 2.3.1.85, 2.3.1.86 | NODE_1_1959198_1960124 or NODE_1_787813_786908 | -
Octanoyl-[acyl-carrier protein]:malonyl-CoA C-acyltransferase(decarboxylating, oxoacyl- and enoyl-reducing) | H+ + NADH + (2E)-Octenoyl-[acp] → NAD + Octanoyl-ACP | cytosol | 1.3.1.9 | NODE_1_1959198_1960124 or NODE_1_787813_786908 | -
Octanoyl-[acyl-carrier protein]:malonyl-[acyl-carrier-protein] C-acyltransferase (decarboxylating) | H+ + Octanoyl-ACP + Malonyl-acyl-carrierprotein- → CO2 + 3-oxodecanoyl-acp + ACP | cytosol | 2.3.1.179, 2.3.1.41 | NODE_1_1959198_1960124 or NODE_1_787813_786908 or NODE_1_789092_788139 | -
(3R)-3-Hydroxypalmitoyl-[acyl-carrier-protein] hydro-lyase | HMA ⇌ H2O + (2E)-Tetradecenoyl-[acp] | cytosol | 2.3.1.85, 2.3.1.86 | NODE_1_1959198_1960124 or NODE_1_787813_786908 | -
Tetradecanoyl-[acyl-carrier protein]:malonyl-CoA C-acyltransferase(decarboxylating, oxoacyl- and enoyl-reducing) | H+ + NADH + (2E)-Tetradecenoyl-[acp] → NAD + Myristoyl-ACP | cytosol | 1.3.1.9 | NODE_1_1959198_1960124 or NODE_1_787813_786908 | -
Tetradecanoyl-[acyl-carrier protein]:malonyl-[acyl-carrier-protein] C-acyltransferase (decarboxylating) | H+ + Myristoyl-ACP + Malonyl-acyl-carrierprotein- → CO2 + 3-oxohexadecanoyl-acp + ACP | cytosol | 2.3.1.179, 2.3.1.41 | NODE_1_1959198_1960124 or NODE_1_787813_786908 or NODE_1_789092_788139 | -
acyl-[acyl-carrier-protein]:NAD+ oxidoreductase | H+ + NADH + trans-2,3-Dehydroacyl-[acyl-carrier protein] → NAD + Acyl-[acyl-carrier protein] | cytosol | 1.3.1.9 | NODE_1_787825_786896 | -
(3R)-3-Hydroxypalmitoyl-[acyl-carrier protein] hydro-lyase | R-3-hydroxypalmitoyl-acyl-carrierprotein- ⇌ H2O + 2-Hexadecenoyl-[acyl-carrier protein] | cytosol | 4.2.1.59, 4.2.1.58, 4.2.1.60, 4.2.1.61 | - | -
rxn07579 | H+ + NADH + (2E)-Octadecenoyl-[acp] → NAD + Stearoyl-[acyl-carrier protein] | cytosol | 1.3.1.9 | NODE_1_787825_786896 | -
3-hydroxyacyl-[acyl-carrier-protein] dehydratase (n-C12:1) | (R)-3-hydroxy-cis-dodec-5-enoyl-[acyl-carrier protein] → H2O + trans-3-cis-5-dodecenoyl-[acyl-carrier protein] | cytosol | 4.2.1.59, 4.2.1.58, 4.2.1.60, 4.2.1.61 | - | -
enoyl-[acyl-carrier-protein] reductase (NADH) (n-C12:1) | H+ + NADH + trans-3-cis-5-dodecenoyl-[acyl-carrier protein] ⇌ NAD + cis-dodec-5-enoyl-[acyl-carrier protein] | cytosol | 1.3.1.9 | NODE_1_787825_786896 | -
3-oxoacyl-[acyl-carrier-protein] synthase (n-C14:1) | H+ + Malonyl-acyl-carrierprotein- + cis-dodec-5-enoyl-[acyl-carrier protein] → CO2 + ACP + 3-oxo-cis-myristol-7-eoyl-[acyl-carrier protein] | cytosol | 2.3.1.179, 2.3.1.41 | NODE_1_785090_783858 | -
3-hydroxyacyl-[acyl-carrier-protein] dehydratase (n-C14:1) | (R)-3-hydroxy-cis-myristol-7-eoyl-[acyl-carrier protein] → H2O + trans-3-cis-7-myristoleoyl-[acyl-carrier protein] | cytosol | 4.2.1.59, 4.2.1.58, 4.2.1.60, 4.2.1.61 | - | -
enoyl-[acyl-carrier-protein] reductase (NADH) (n-C14:1) | H+ + NADH + trans-3-cis-7-myristoleoyl-[acyl-carrier protein] ⇌ NAD + Tetradecenoyl-ACP | cytosol | 1.3.1.9 | NODE_1_787825_786896 | -
3-oxoacyl-[acyl-carrier-protein] synthase (n-C16:1) | H+ + Malonyl-acyl-carrierprotein- + Tetradecenoyl-ACP → CO2 + ACP + 3-oxo-cis-palm-9-eoyl-[acyl-carrier protein] | cytosol | 2.3.1.179, 2.3.1.41 | NODE_1_785090_783858 | -
3-hydroxyacyl-[acyl-carrier-protein] dehydratase (n-C16:1) | (R)-3-hydroxy-cis-palm-9-eoyl-[acyl-carrier protein] → H2O + trans-3-cis-9-palmitoleoyl-[acyl-carrier protein] | cytosol | 4.2.1.59, 4.2.1.58, 4.2.1.60, 4.2.1.61 | - | -
enoyl-[acyl-carrier-protein] reductase (NADH) (n-C16:1) | H+ + NADH + trans-3-cis-9-palmitoleoyl-[acyl-carrier protein] ⇌ NAD + Hexadecenoyl-ACP | cytosol | 1.3.1.9 | NODE_1_787825_786896 | -
3-oxoacyl-[acyl-carrier-protein] synthase (n-C18:1) | H+ + Malonyl-acyl-carrierprotein- + Hexadecenoyl-ACP → CO2 + ACP + 3-oxo-cis-vacc-11-enoyl-[acyl-carrier protein] | cytosol | 2.3.1.179, 2.3.1.41 | NODE_1_785090_783858 | -
3-hydroxyacyl-[acyl-carrier-protein] dehydratase (n-C18:0) | R-3-Hydroxyoctadecanoyl-acyl-carrierprotein- → H2O + trans-octadec-2-enoyl-[acyl-carrier protein] | cytosol | 4.2.1.59, 4.2.1.58, 4.2.1.60, 4.2.1.61 | - | -
3-hydroxyacyl-[acyl-carrier-protein] dehydratase (n-C18:1) | (R)-3-hydroxy-cis-vacc-11-enoyl-[acyl-carrier protein] → H2O + trans-3-cis-11-vacceoyl-[acyl-carrier protein] | cytosol | 4.2.1.59, 4.2.1.58, 4.2.1.60, 4.2.1.61 | - | -
enoyl-[acyl-carrier-protein] reductase (NADH) (n-C18:1) | H+ + NADH + trans-3-cis-11-vacceoyl-[acyl-carrier protein] ⇌ NAD + Octadecenoyl-ACP | cytosol | 1.3.1.9 | NODE_1_787825_786896 | -
3-oxoacyl-[acyl-carrier-protein] synthase (n-C12:1) | H+ + Malonyl-acyl-carrierprotein- + cis-dec-3-enoyl-[acyl-carrier protein] → CO2 + ACP + 3-oxo-cis-dodec-5-enoyl-[acyl-carrier protein] | cytosol | 2.3.1.179, 2.3.1.41 | NODE_1_785090_783858 | -
beta-ketoacyl-ACP synthase (2) | H+ + Acetyl-CoA + Malonyl-acyl-carrierprotein- → CO2 + CoA + Acetoacetyl-ACP | cytosol | 2.3.1.180 | NODE_1_789092_788139 | -
b-ketoacyl synthetase (Iso-C14:0) | 12 H+ + 8 NADPH + 4 Malonyl-acyl-carrierprotein- + Iso-C6:0 ACP → 4 H2O + 4 CO2 + 8 NADP + 4 ACP + Iso-C14:0 ACP | cytosol | 2.3.1.179, 2.3.1.41 | NODE_1_785090_783858 | -
b-ketoacyl synthetase (Iso-C15:0) | 12 H+ + 8 NADPH + 4 Malonyl-acyl-carrierprotein- + Iso-C7:0 ACP → 4 H2O + 4 CO2 + 8 NADP + 4 ACP + iso-C15:0 ACP | cytosol | 2.3.1.179, 2.3.1.41 | NODE_1_785090_783858 | -
b-ketoacyl synthetase (C15:0) | 15 H+ + 10 NADPH + 5 Malonyl-acyl-carrierprotein- + Fatty Acid (n-C5:0 ACP) → 5 H2O + 5 CO2 + 10 NADP + 5 ACP + pentadecanoyl-ACP (n-C15:0ACP) | cytosol | 2.3.1.179, 2.3.1.41 | NODE_1_785090_783858 | -
b-ketoacyl synthetase (Iso-C16:0) | 15 H+ + 10 NADPH + 5 Malonyl-acyl-carrierprotein- + Iso-C6:0 ACP → 5 H2O + 5 CO2 + 10 NADP + 5 ACP + Iso-C16:0 ACP | cytosol | 2.3.1.179, 2.3.1.41 | NODE_1_785090_783858 | -
b-ketoacyl synthetase (C17:0) | 18 H+ + 12 NADPH + 6 Malonyl-acyl-carrierprotein- + Fatty Acid (n-C5:0 ACP) → 6 H2O + 6 CO2 + 12 NADP + 6 ACP + heptadecanoyl-ACP (n-C17:0ACP) | cytosol | 2.3.1.179, 2.3.1.41 | NODE_1_785090_783858 | -
MALONYL-ACPDECARBOX-RXN | H+ + Malonyl-acyl-carrierprotein- → CO2 + Acetyl-ACP | cytosol | 2.3.1.179, 2.3.1.41 | NODE_1_785090_783858 | -

Subsystem: streptorubin B biosynthesis